Membrane Lipid Metabolism in an organism or community that the file does not name
Subsystem of B_longum_subsp_infantis (behzadk/ParaGEM), a genome-scale metabolic model of an organism or community that the file does not name. It holds 7 reactions and 1 gene.
The model file names no subsystems; reactions are grouped by the subsystem or pathway that their identifiers have in BiGG, VMH, KEGG or MetaCyc, so a group may be only a fragment of its pathway.

reaction | equation | compartment | EC | gene rule | PMID
Acetyl-CoA carboxylase | Acetyl-CoA + ATP + Bicarbonate => ADP + H+ + Malonyl-CoA + Phosphate | cytosol | 6.4.1.2 | - | -
Malonyl-CoA-ACP transacylase | Acyl carrier protein + Malonyl-CoA <=> CoA + Malonyl-[acyl-carrier protein] | cytosol | 2.3.1.86 | - | -
Fatty acid biosynthesis (n-C16:0) | Acetoacetyl-ACP + 20 H+ + 6 Malonyl-[acyl-carrier protein] + 14 NADPH => 6 Acyl carrier protein + 6 CO2 + 7 H2O + 14 NADP+ + Palmitoyl-ACP (n-C16:0ACP) | cytosol | - | - | -
Beta-ketoacyl-ACP synthase | Acetyl-ACP + H+ + Malonyl-[acyl-carrier protein] => Acyl carrier protein + Acetoacetyl-ACP + CO2 | cytosol | 2.3.1.86 | - | -
Malonyl-ACP decarboxylase | H+ + Malonyl-[acyl-carrier protein] => Acetyl-ACP + CO2 | cytosol | 4.1.1.87 | - | -
CDP-Diacylglycerol pyrophostatase (Ecoli) | H2O + 0.02 CDPdiacylglycerol (E coli) => CMP + 2 H+ + 0.02 Phosphatidate (E.coli) | cytosol | - | - | -
CDP-Diacylglycerol synthetase (Ecoli) | CTP + H+ + 0.02 Phosphatidate (E.coli) <=> Diphosphate + 0.02 CDPdiacylglycerol (E coli) | cytosol | - | BAJ68672_1 | -